One subsystem of Lactobacillus paracasei subsp. paracasei Lpp74 (Tjmoutinho/Lactobacillus), a genome-scale metabolic model of Lacticaseibacillus paracasei subsp. paracasei Lpp74: 15 reactions and 16 genes.
The model file names no subsystems; reactions are grouped by the subsystem or pathway that their identifiers have in BiGG, VMH, KEGG or MetaCyc, so a group may be only a fragment of its pathway.

- 2-Oxoglutarate + L-histidinol-phosphate <-> L-Glutamate + imidazole acetol-phosphate in the cytosol. 5-Amino-2-oxopentanoate:2-oxoglutarate aminotransferase (EC 2.6.1.9), encoded by 1256199_._3_._peg_._1214 or 1256199_._3_._peg_._1225.
- H2O + N-Formyl-L-glutamate <-> L-Glutamate + Formate in the cytosol. N-Formyl-L-glutamate amidohydrolase (EC 3.5.1.68), encoded by 1256199_._3_._peg_._2818.
- L-Glutamate + Formamide -> H2O + N-Formimino-L-glutamate in the cytosol. N-Formimino-L-glutamate formiminohydrolase (EC 3.5.3.8), encoded by 1256199_._3_._peg_._2640.
- L-Glutamate + 5-Formiminotetrahydrofolate <-> Tetrahydrofolate + N-Formimino-L-glutamate in the cytosol. 5-Formiminotetrahydrofolate:L-glutamate N-formiminotransferase (EC 2.1.2.5), encoded by 1256199_._3_._peg_._2320.
- H2O + N-Formyl-L-aspartate <-> L-Aspartate + Formate in the cytosol. N-Formyl-L-aspartate amidohydrolase (EC 3.5.1.15, 3.5.1.8), encoded by 1256199_._3_._peg_._237.
- ATP + PRPP -> PPi + H+ + Phosphoribosyl-ATP in the cytosol. 1-(5-phospho-D-ribosyl)-ATP:diphosphate phospho-alpha-D-ribosyl-transferase (EC 2.4.2.17), encoded by 1256199_._3_._peg_._1224.
- H2O + Phosphoribosyl-ATP -> PPi + 2 H+ + Phosphoribosyl-AMP in the cytosol. Phosphoribosyl-ATP pyrophosphohydrolase (EC 3.6.1.31), encoded by 1256199_._3_._peg_._1215 and 1256199_._3_._peg_._1216.
- H2O + Phosphoribosyl-AMP <-> phosphoribosylformiminoaicar-phosphate in the cytosol. 1-(5-phospho-D-ribosyl)-AMP 1,6-hydrolase (EC 3.5.4.19), encoded by 1256199_._3_._peg_._1215 and 1256199_._3_._peg_._1216.
- H+ + phosphoribosylformiminoaicar-phosphate <-> phosphoribulosylformimino-AICAR-phosphate in the cytosol. N-(5'-Phospho-D-ribosylformimino)-5-amino-1- (5''-phospho-D-ribosyl)-4-imidazolecarboxamide ketol-isomerase (EC 5.3.1.16), encoded by 1256199_._3_._peg_._1218.
- L-Glutamine + phosphoribulosylformimino-AICAR-phosphate -> L-Glutamate + 2 H+ + D-erythro-imidazol-glycerol-phosphate + AICAR in the cytosol. Imidazole-glycerol-3-phosphate synthase (EC 2.4.2.-, 4.1.3.-, 4.3.2.10), encoded by 1256199_._3_._peg_._1217.
- D-erythro-imidazol-glycerol-phosphate -> H2O + imidazole acetol-phosphate in the cytosol. D-erythro-1-(Imidazol-4-yl)glycerol 3-phosphate hydro-lyase (EC 4.2.1.19), encoded by 1256199_._3_._peg_._1220 or 1256199_._3_._peg_._2845.
- H2O + L-histidinol-phosphate -> Phosphate + L-Histidinol in the cytosol. L-Histidinol-phosphate phosphohydrolase (EC 3.1.3.15), encoded by 1256199_._3_._peg_._2374.
- NAD + L-Histidinol <-> NADH + H+ + L-Histidinal in the cytosol. L-Histidinol:NAD+ oxidoreductase (EC 1.1.1.23), encoded by 1256199_._3_._peg_._1221 or 1256199_._3_._peg_._1221.
- H2O + NAD + L-Histidinal -> NADH + 2 H+ + L-Histidine in the cytosol. L-Histidinal:NAD+ oxidoreductase (EC 1.1.1.23), encoded by 1256199_._3_._peg_._1221 or 1256199_._3_._peg_._1221.
- H2O + Anserine <-> beta-Alanine + 1-Methylhistidine in the cytosol. beta-Alanyl-N(pai)-methyl-L-histidine hydrolase (EC 3.4.13.20, 3.4.13.5), encoded by 1256199_._3_._peg_._1589.

Genes: 1256199_._3_._peg_._1214, 1256199_._3_._peg_._1225, 1256199_._3_._peg_._1224, 1256199_._3_._peg_._2374, 1256199_._3_._peg_._1221, 1256199_._3_._peg_._2818, 1256199_._3_._peg_._1215, 1256199_._3_._peg_._1216, 1256199_._3_._peg_._1589, 1256199_._3_._peg_._1218, 1256199_._3_._peg_._237, 1256199_._3_._peg_._1217, 1256199_._3_._peg_._2640, 1256199_._3_._peg_._1220, 1256199_._3_._peg_._2845, 1256199_._3_._peg_._2320

Subsystem: Histidine metabolism